One subsystem of KBase model GCF_000195775.1, a genome-scale metabolic model of Rhodopseudomonas palustris CGA009: 5 reactions and 9 genes.
The model file names no subsystems; reactions are grouped by the subsystem or pathway that their identifiers have in BiGG, VMH, KEGG or MetaCyc, so a group may be only a fragment of its pathway.

1. ATP:D-ribulose-5-phosphate 1-phosphotransferase, EC 2.7.1.19
   ATP + D-Ribulose5-phosphate <-> ADP + H+ + D-Ribulose 1,5-bisphosphate  (cytosol)
   Genes: TX73_RS23720

2. 3-phospho-D-glycerate carboxy-lyase (dimerizing; D-ribulose-1,5-bisphosphate-forming), EC 4.1.1.39
   H2O + CO2 + D-Ribulose 1,5-bisphosphate <-> 2 H+ + 2 3-Phosphoglycerate  (cytosol)
   Genes: TX73_RS23705 or TX73_RS07945 or TX73_RS07950

3. Sedoheptulose 1,7-bisphosphate D-glyceraldehyde-3-phosphate-lyase, EC 4.1.2.-, 4.1.2.13
   Sedoheptulose 1,7-bisphosphate <-> Glycerone-phosphate + D-Erythrose4-phosphate  (cytosol)
   Genes: TX73_RS23710 or TX73_RS04830

4. D-Fructose 6-phosphate:D-glyceraldehyde-3-phosphate glycolaldehyde transferase, EC 2.2.1.1
   D-fructose-6-phosphate + Glyceraldehyde3-phosphate <-> D-Xylulose5-phosphate + D-Erythrose4-phosphate  (cytosol)
   Genes: TX73_RS23715 and TX73_RS04855

5. D-fructose-6-phosphate D-erythrose-4-phosphate-lyase (adding phosphate; acetyl-phosphate-forming), EC 4.1.2.22
   Phosphate + D-fructose-6-phosphate -> H2O + Acetylphosphate + D-Erythrose4-phosphate  (cytosol)
   Genes: TX73_RS08540

Subsystem: Carbon fixation in photosynthetic organisms